iCBI665 (EarthToMooney/scRBA): Tyrosine, Tryptophan, and Phenylalanine Metabolism
Organism: an organism or community that the file does not name
13 reactions and 20 genes.
The model file names no subsystems; reactions are grouped by the subsystem or pathway that their identifiers have in BiGG, VMH, KEGG or MetaCyc, so a group may be only a fragment of its pathway.

1. Phenylalanine transaminase (PHETA1), EC 2.6.1.1, 2.6.1.5, 2.6.1.9, 2.6.1.57
   2 Oxoglutarate + L Phenylalanine <-> L Glutamate + Phenylpyruvate  (cytosol_0)
   Genes: CLO1313_RS07420_CDS_1 or CLO1313_RS09395_CDS_1 or CLO1313_RS01930_CDS_1 or CLO1313_RS08370_CDS_1 or CLO1313_RS02140_CDS_1 or CLO1313_RS08165_CDS_1

2. Tyrosine transaminase (TYRTA), EC 2.6.1.1, 2.6.1.5, 2.6.1.9, 2.6.1.57
   2 Oxoglutarate + L Tyrosine <-> L Glutamate + p hydroxyphenylpyruvate  (cytosol_0)
   Genes: CLO1313_RS07420_CDS_1 or CLO1313_RS09395_CDS_1 or CLO1313_RS01930_CDS_1 or CLO1313_RS08370_CDS_1 or CLO1313_RS02140_CDS_1 or CLO1313_RS08165_CDS_1

3. Anthranilate synthase (ANS), EC 4.1.3.27
   L Glutamine + Chorismate -> H plus + Pyruvate + L Glutamate + Anthranilate  (cytosol_0)
   Genes: CLO1313_RS06820_CDS_1

4. Anthranilate phosphoribosyltransferase (ANPRT), EC 2.4.2.18
   PRPP + Anthranilate -> PPi + H plus + N 5 phosphoribosyl anthranilate  (cytosol_0)
   Genes: CLO1313_RS06825_CDS_1

5. Prephenate dehydratase (PPNDH), EC 4.2.1.51, 4.2.1.91
   H plus + Prephenate -> H2O + CO2 + Phenylpyruvate  (cytosol_0)
   Genes: CLO1313_RS14905_CDS_1

6. Quinate dehydrogenase (QUINDH), EC 1.1.1.24, 1.1.1.282
   H plus + NADH + 5 Dehydroquinate -> NAD + Quinate  (cytosol_0)
   Genes: CLO1313_RS06920_CDS_1

7. Indole-3-glycerol-phosphate synthase (IGPS), EC 4.1.1.48
   H plus + 1 2 carboxyphenylamino 1 deoxyribulose 5 phosphate -> H2O + CO2 + Indoleglycerol phosphate  (cytosol_0)
   Genes: CLO1313_RS06830_CDS_1

8. Tryptophan synthase (indoleglycerol phosphate) (TRPS3), EC 4.1.2.8, 4.2.1.20
   Indoleglycerol phosphate -> indol + Glyceraldehyde3 phosphate  (cytosol_0)
   Genes: CLO1313_RS04305_CDS_1 or CLO1313_RS04300_CDS_1 or CLO1313_RS05330_CDS_1

9. Tryptophan synthase (indole) (TRPS2), EC 4.2.1.20
   L Serine + indol -> H2O + L Tryptophan  (cytosol_0)
   Genes: CLO1313_RS04305_CDS_1 or CLO1313_RS04300_CDS_1 or CLO1313_RS05330_CDS_1

10. Chorismate mutase (CHORM), EC 5.4.99.5
   Chorismate -> Prephenate  (cytosol_0)
   Genes: CLO1313_RS07640_CDS_1 or CLO1313_RS04470_CDS_1

11. Prephenate dehydrogenase (PPND), EC 1.3.1.12
   NAD + Prephenate -> CO2 + NADH + p hydroxyphenylpyruvate  (cytosol_0)
   Genes: CLO1313_RS12510_CDS_1

12. 3-dehydroquinate synthase (DHQS), EC 4.2.3.4
   DAHP -> Phosphate + 5 Dehydroquinate  (cytosol_0)
   Genes: CLO1313_RS07260_CDS_1

13. 3-phosphoshikimate 1-carboxyvinyltransferase (PSCVT), EC 2.5.1.19
   Phosphoenolpyruvate + 3 phosphoshikimate -> Phosphate + 5 O 1 Carboxyvinyl 3 phosphoshikimate  (cytosol_0)
   Genes: CLO1313_RS03255_CDS_1 or CLO1313_RS12515_CDS_1